Biosynthesis of type II polyketide products in Streptomyces bingchenggensis (strain BCW-1)
Subsystem of Path2Models BMID000000140313, a genome-scale metabolic model of Streptomyces bingchenggensis (strain BCW-1). It holds 6 reactions and 9 genes.
The model assigns no subsystems; reactions are grouped by the KEGG pathway of their KEGG reaction, so a group may be only a fragment of its pathway. Arrows are two-way because the pipeline did not curate directions.

1. FMNH2:NAD+ oxidoreductase, EC 1.5.1.-, 1.5.1.29, 1.5.1.39, 1.5.1.41, 1.5.1.42
   2 H(+) + NADH(2-) + flavin mononucleotide ⇌ FMNH2 + NAD(+)  (intracellular)
   Genes: SBI_00957 or SBI_01015 or SBI_01516 or MetaCyc_GHKA_1198_MONOMER or MetaCyc_GHKA_6654_MONOMER or MetaCyc_GHKA_7048_MONOMER or MetaCyc_GHKA_7051_MONOMER or MetaCyc_GHKA_9397_MONOMER

2. R09305, EC 4.-.-.-
   H2O + Octaketide bicyclic intermediate ⇌ 7,9,12-Octaketide intermediate 3  (intracellular)
   Genes: SBI_02671

3. R06696
   H2O + Dihydrokalafungin ⇌ dioxygen + 5-Deoxodihydrokalafungin  (intracellular)

4. R09308, EC 4.2.1.-
   H2O + (S)-DNPA ⇌ 2-((1R,3S),-1',9'-dihydroxy-1'-methyl-10'-oxo-3',4',5',10'-tetrahydro-1H-benzo[g]isochromen-3'-yl)acetate  (intracellular)

5. R09307
   (S)-4-(3'-acetyl-5'-hydroxy-4'-oxo-1',4'-dihydronapthalen-2'-yl)-3-hydroxybutanoate ⇌ 2-((1R,3S),-1',9'-dihydroxy-1'-methyl-10'-oxo-3',4',5',10'-tetrahydro-1H-benzo[g]isochromen-3'-yl)acetate  (intracellular)

6. R09342
   H2O + prejadomycin ⇌ UWM6  (intracellular)

Genes: SBI_00957, SBI_01015, SBI_01516, MetaCyc_GHKA_1198_MONOMER, MetaCyc_GHKA_6654_MONOMER, MetaCyc_GHKA_7048_MONOMER, MetaCyc_GHKA_7051_MONOMER, MetaCyc_GHKA_9397_MONOMER, SBI_02671